Pathway: Riboflavin metabolism - Buchnera aphidicola Tuc7 (Acyrthosiphon pisum)
KEGG pathway bau00740
Organism: Buchnera aphidicola Tuc7 (Acyrthosiphon pisum) (Prokaryotes > Bacteria > Enterobacteria > Buchnera)
Derived from the reference map by orthology, which does not show that the pathway is active here.
Class: Metabolism > Metabolism of cofactors and vitamins

## Riboflavin biosynthesis, plants and bacteria, GTP => riboflavin/FMN/FAD (module M00125, partly present)
(1) GTP => 2,5-Diamino-6-(5-phospho-D-ribosylamino)pyrimidin-4(3H)-one. GTP + 4 H2O <=> Formate + 2,5-Diamino-6-(5-phospho-D-ribosylamino)pyrimidin-4(3H)-one + 2 Orthophosphate (R00425, EC 3.5.4.25). Catalysed by GTP cyclohydrolase II: ribA (BUAPTUC7_268).
(2) 2,5-Diamino-6-(5-phospho-D-ribosylamino)pyrimidin-4(3H)-one => 5-Amino-6-(5'-phosphoribosylamino)uracil. 2,5-Diamino-6-(5-phospho-D-ribosylamino)pyrimidin-4(3H)-one + H2O <=> 5-Amino-6-(5'-phosphoribosylamino)uracil + Ammonia (R03459, EC 3.5.4.26). Catalysed by diaminohydroxyphosphoribosylaminopyrimidine deaminase: ribD1 (BUAPTUC7_455).
(3) 5-Amino-6-(5'-phosphoribosylamino)uracil => 5-Amino-6-(5'-phospho-D-ribitylamino)uracil. 5-Amino-6-(5'-phospho-D-ribitylamino)uracil + NADP+ <=> 5-Amino-6-(5'-phosphoribosylamino)uracil + NADPH + H+ (R03458, EC 1.1.1.193). Catalysed by 5-amino-6-(5-phosphoribosylamino)uracil reductase: ribD2 (BUAPTUC7_456).
(4) 5-Amino-6-(5'-phospho-D-ribitylamino)uracil => 5-Amino-6-(1-D-ribitylamino)uracil. Reaction R07280. No gene is listed for this step.
(5) New starting compound: D-Ribulose 5-phosphate => L-3,4-Dihydroxybutan-2-one 4-phosphate. D-Ribulose 5-phosphate <=> L-3,4-Dihydroxybutan-2-one 4-phosphate + Formate (R07281, EC 4.1.99.12). Catalysed by 3,4-dihydroxy 2-butanone 4-phosphate synthase: ribB (BUAPTUC7_059).
(6) 5-Amino-6-(1-D-ribitylamino)uracil + L-3,4-Dihydroxybutan-2-one 4-phosphate => 6,7-Dimethyl-8-(D-ribityl)lumazine. 5-Amino-6-(1-D-ribitylamino)uracil + L-3,4-Dihydroxybutan-2-one 4-phosphate <=> 6,7-Dimethyl-8-(D-ribityl)lumazine + 2 H2O + Orthophosphate (R04457, EC 2.5.1.78). Catalysed by 6,7-dimethyl-8-ribityllumazine synthase: ribH (BUAPTUC7_453).
(7) 6,7-Dimethyl-8-(D-ribityl)lumazine => Riboflavin. 2 6,7-Dimethyl-8-(D-ribityl)lumazine <=> Riboflavin + 5-Amino-6-(1-D-ribitylamino)uracil (R00066, EC 2.5.1.9). Catalysed by riboflavin synthase: ribE (BUAPTUC7_111).
(8) Riboflavin => FMN. ATP + Riboflavin <=> ADP + FMN (R00549, EC 2.7.1.26). Catalysed by riboflavin kinase / FMN adenylyltransferase: ribF (BUAPTUC7_149).
(9) FMN => FAD. ATP + FMN <=> Diphosphate + FAD (R00161, EC 2.7.7.2). Catalysed by riboflavin kinase / FMN adenylyltransferase: ribF.
